# Cardiolipin Biosynthesis CL(13:0/i-13:0/16:0/a-25:0) (SMP0197045, PW198738)

Organism: Homo sapiens
Category: Metabolite Pathway / Metabolic

## Description
Cardiolipin (CL) is an important component of the inner mitochondrial membrane where it constitutes about 20% of the total lipid composition. It is essential for the optimal function of numerous enzymes that are involved in mitochondrial energy metabolism (Wikipedia). Cardiolipin biosynthesis occurs mainly in the mitochondria, but there also exists an alternative synthesis route for CDP-diacylglycerol that takes place in the endoplasmic reticulum. This second route may supplement this pathway. All membrane-localized enzymes are coloured dark green in the image. First, dihydroxyacetone phosphate (or glycerone phosphate) from glycolysis is used by the cytosolic enzyme glycerol-3-phosphate dehydrogenase [NAD(+)] to synthesize sn-glycerol 3-phosphate. Second, the mitochondrial outer membrane enzyme glycerol-3-phosphate acyltransferase esterifies an acyl-group to the sn-1 position of sn-glycerol 3-phosphate to form 1-acyl-sn-glycerol 3-phosphate (lysophosphatidic acid or LPA). Third, the enzyme 1-acyl-sn-glycerol-3-phosphate acyltransferase converts LPA into phosphatidic acid (PA or 1,2-diacyl-sn-glycerol 3-phosphate) by esterifying an acyl-group to the sn-2 position of the glycerol backbone. PA is then transferred to the inner mitochondrial membrane to continue cardiolipin synthesis. Fourth, magnesium-dependent phosphatidate cytidylyltransferase catalyzes the conversion of PA into CDP-diacylglycerol. Fifth, CDP-diacylglycerol--glycerol-3-phosphate 3-phosphatidyltransferase synthesizes phosphatidylglycerophosphate (PGP). Sixth, phosphatidylglycerophosphatase and protein-tyrosine phosphatase dephosphorylates PGP to form phosphatidylglycerol (PG). Last, cardiolipin synthase catalyzes the synthesis of cardiolipin by transferring a phosphatidyl group from a second CDP-diacylglycerol to PG. It requires a divalent metal cation cofactor.

## References
PMID 16678169, PMID 21173190, PMID 22409430, PMID 16460752, PMID 24549054, PMID 7772607, PMID 14702039, PMID 17974005